Limonene and pinene degradation in Francisella tularensis subsp. tularensis (strain WY96-3418)
Subsystem of Path2Models BMID000000140585, a genome-scale metabolic model of Francisella tularensis subsp. tularensis (strain WY96-3418). It holds 3 reactions and 4 genes.
The model assigns no subsystems; reactions are grouped by the KEGG pathway of their KEGG reaction, so a group may be only a fragment of its pathway. Arrows are two-way because the pipeline did not curate directions.

- H2O + alpha-pinene oxide + NAD(+) <=> H(+) + NADH(2-) + dioxygen + alpha-pinene in the intracellular. alpha-Pinene monooxygenase (EC 1.14.13.-), encoded by FTW_0729. KEGG R06406.
- H2O + perillyl aldehyde + NAD(+) <=> 2 H(+) + NADH(2-) + perillate in the intracellular. Aldehyde:NAD+ oxidoreductase (EC 1.2.1.3), encoded by FTW_0988. KEGG R06366.
- CoA + 2,6-Dimethyl-5-methylene-3-oxo-heptanoyl-CoA <=> propionyl-CoA(4-) + 3-Isopropylbut-3-enoyl-CoA in the intracellular. 2,6-Dimethyl-5-methylene-3-oxo-heptanoyl-CoA C-acetyltransferase (EC 2.3.1.-), encoded by FTW_0297 or FTW_1915. KEGG R06414.